Alanine, aspartate and glutamate metabolism in Mycobacterium tuberculosis H37Rv
Subsystem of 83332.12 (emmamglass/ProbioticsAndWomensHealth), a genome-scale metabolic model of Mycobacterium tuberculosis H37Rv. It holds 23 reactions and 34 genes.
The model file names no subsystems; reactions are grouped by the subsystem or pathway that their identifiers have in BiGG, VMH, KEGG or MetaCyc, so a group may be only a fragment of its pathway.
The model names genes by KEGG entries, such as mte:CCDC5079_1098. These are probably homologs, not this organism's own genes.

reaction | equation | compartment | EC | gene rule | PMID
(S)-1-Pyrroline-5-Carboxylate:Nadp+ Oxidoreductase | 1-Pyrroline-5-carboxylate + 2 H2O + NADP ⇌ NADPH + L-Glutamate + H+ | cytosol | 1.5.1.12 | mte:CCDC5079_1098 or psl:Psta_0870 | -
ALT | L-Alanine + 2-Oxoglutarate ⇌ Pyruvate + L-Glutamate | cytosol | 2.6.1.2 | mtu:Rv0337c | -
L-Alanine:NAD+ oxidoreductase (deaminating) | H2O + NAD + L-Alanine ⇌ NADH + NH3 + Pyruvate + H+ | cytosol | 1.4.1.1 | mtu:Rv2780 | -
Glutamate-Ammonia Ligase | ATP + NH3 + L-Glutamate → ADP + Phosphate + L-Glutamine + H+ | cytosol | 6.3.1.2 | mtu:Rv2222c or mtu:Rv2220 or mtu:Rv2860c or mtu:Rv1878 | -
GLUN | H2O + L-Glutamine → NH3 + L-Glutamate | cytosol | 3.5.1.2, 3.5.1.38, 6.3.5.4 | fsy:FsymDg_3316 or mtu:Rv1384 or haxi:HAALTHF_04080n or mtu:Rv1383 | -
2-oxoglutarate-glutamate aminotransferase | 2-Oxoglutarate + L-Aspartate ⇌ L-Glutamate + Oxaloacetate | cytosol | 2.6.1.1 | dmr:Deima_3079 | -
GOGAT | NADP + 2 L-Glutamate ⇌ NADPH + 2-Oxoglutarate + L-Glutamine + H+ | cytosol | 1.4.1.13 | svc:STVA_50290 or fno:Fnod_1736 or thp:BG95_06510 or mtu:Rv3858c or mtu:Rv3859c | -
Glutamate Dehydrogenase 2 | H2O + NADP + L-Glutamate ⇌ NADPH + NH3 + 2-Oxoglutarate + H+ | cytosol | 1.4.1.3, 1.4.1.4 | svc:STVA_50290 or fno:Fnod_1736 or thp:BG95_06510 or mtu:Rv3858c or mtu:Rv3859c | -
2-Oxoglutaramate amidohydrolase | 2-Oxoglutaramate + H2O ⇌ NH3 + 2-Oxoglutarate | cytosol | 3.5.1.-, 3.5.1.111, 3.5.1.3 | dau:Daud_0560 | -
L-Glutamate:NAD+ oxidoreductase (deaminating) | H2O + NAD + L-Glutamate ⇌ NADH + NH3 + 2-Oxoglutarate + H+ | cytosol | 1.4.1.2, 1.4.1.3, 1.4.1.4 | mtl:CCDC5180_2256 | -
Gaba Transaminase | 2-Oxoglutarate + GABA ⇌ L-Glutamate + 4-Oxobutanoate | cytosol | 2.6.1.19 | mtu:Rv2589 | -
GLUDC | L-Glutamate + H+ → CO2 + GABA | cytosol | 4.1.1.15 | mtu:Rv3432c | -
Glucosamine--Fructose-6-Phosphate Aminotransferase (Isomerizing) | L-Glutamine + D-fructose-6-phosphate ⇌ D-Glucosamine phosphate + L-Glutamate | cytosol | 2.6.1.16 | mtu:Rv3436c or avt:NCTC3438_00477 | -
1-Pyrroline-5-Carboxylate Dehydrogenase | 2 H2O + NAD + 1-Pyrroline-5-carboxylate ⇌ NADH + L-Glutamate + H+ | cytosol | 1.5.1.12 | mte:CCDC5079_1098 or psl:Psta_0870 | -
Succinate-Semialdehyde Dehydrogenase (Nad(P)+) | 4-Oxobutanoate + H2O + NADP ⇌ NADPH + Succinate + 2 H+ | cytosol | 1.2.1.16, 1.2.1.79 | mtg:MRGA327_01485 or mtu:Rv1731 | -
Succinate-semialdehyde dehydrogenase | H2O + NAD + 4-Oxobutanoate ⇌ NADH + Succinate + 2 H+ | cytosol | 1.2.1.16, 1.2.1.24 | mtg:MRGA327_01485 or mtu:Rv1731 | -
AS | H2O + ATP + L-Aspartate + L-Glutamine → PPi + AMP + L-Glutamate + 2 H+ + L-Asparagine | cytosol | 6.3.5.4 | mtu:Rv2201 | -
ASNN | L-Asparagine + H2O → NH3 + L-Aspartate | cytosol | 3.5.1.1, 3.5.1.38 | slau:SLA_1544 or mmic:RN08_1726 | -
L-ASPARTATE-OXIDASE-RXN | H2O + O2 + L-Aspartate → Oxaloacetate + NH3 + H2O2 | cytosol | 1.4.3.16, 1.4.3.2 | mtn:ERDMAN_1755 | -
2-Oxosuccinamate amidohydrolase | 2-Oxosuccinamate + H2O ⇌ NH3 + Oxaloacetate | cytosol | 3.5.1.-, 3.5.1.3 | dau:Daud_0560 | -
ARGSS | Citrulline + ATP + L-Aspartate → L-Argininosuccinate + PPi + AMP + 2 H+ | cytosol | 6.3.4.5 | mtu:Rv1658 | -
2-(Nomega-L-arginino)succinate arginine-lyase (fumarate-forming) | L-Argininosuccinate ⇌ L-Arginine + Fumarate | cytosol | 4.3.2.1 | mtu:Rv1659 | -
L-Aspartate ammonia-lyase | L-Aspartate ⇌ NH3 + Fumarate | cytosol | 3.5.1.38, 4.3.1.1 | ial:IALB_2646 or nsr:NS506_01750 | -

Genes: mtu:Rv0337c, mtn:ERDMAN_1755, mtu:Rv2222c, mtu:Rv2220, mtu:Rv2860c, mtu:Rv1878, fsy:FsymDg_3316, mtu:Rv1384, haxi:HAALTHF_04080n, mtu:Rv1383, dmr:Deima_3079, svc:STVA_50290, fno:Fnod_1736, thp:BG95_06510, mtu:Rv3858c, mtu:Rv3859c, mtu:Rv3432c, mtu:Rv3436c, avt:NCTC3438_00477, slau:SLA_1544, mmic:RN08_1726, mtu:Rv1658, mtu:Rv1659, mte:CCDC5079_1098, psl:Psta_0870, dau:Daud_0560, mtu:Rv2780, mtl:CCDC5180_2256, mtg:MRGA327_01485, mtu:Rv1731, ial:IALB_2646, nsr:NS506_01750, mtu:Rv2201, mtu:Rv2589